Pathway: Metabolic pathways - Isoptericola halotolerans (part 3 of 3)
KEGG pathway iha01100
Organism: Isoptericola halotolerans (Prokaryotes > Bacteria > Actinomycetota > Isoptericola)
Genes are placed on KEGG's reference pathway by orthology. The organism may not use every step.
Only part of this genome's gene assignments is listed here.

Further reactions
* (S)-1-Pyrroline-5-carboxylate <=> L-Proline. L-Proline + NAD+ <=> (S)-1-Pyrroline-5-carboxylate + NADH + H+ (R01248, EC 1.5.1.2). Catalysed by pyrroline-5-carboxylate reductase: proC.
* 4-Amino-5-hydroxymethyl-2-methylpyrimidine diphosphate + 4-Methyl-5-(2-phosphooxyethyl)thiazole <=> Thiamin monophosphate. 4-Amino-5-hydroxymethyl-2-methylpyrimidine diphosphate + 4-Methyl-5-(2-phosphooxyethyl)thiazole <=> Diphosphate + Thiamin monophosphate (R03223, EC 2.5.1.3). Catalysed by thiamine-phosphate pyrophosphorylase: thiE.
* L-Glutamate <=> 4-Aminobutanoate. L-Glutamate <=> 4-Aminobutanoate + CO2 (R00261, EC 4.1.1.15). Catalysed by glutamate decarboxylase: UQW22_07955, UQW22_10395.
* Isocitrate <=> Citrate. Citrate <=> Isocitrate (R01324, EC 4.2.1.3). Catalysed by aconitate hydratase A / 2-methylisocitrate dehydratase: acnA.
* Starch <=> D-Glucose 1-phosphate. Starch + Orthophosphate <=> Amylose + D-Glucose 1-phosphate (R02111, EC 2.4.1.1). Catalysed by 4-alpha-glucanotransferase: malQ (UQW22_17395).
* D-Glucose 1-phosphate <=> D-Glucose 6-phosphate (R08639, EC 5.4.2.2). Catalysed by phosphoglucomutase: pgm.
* Ubiquinone + NADH + H+ => Ubiquinol + NAD+. Ubiquinone + NADH + H+ + 4 H+ <=> Ubiquinol + NAD+ + 4 H+ (R11945, EC 7.1.1.2). Catalysed by NADH-quinone oxidoreductase subunit E: nuoE (UQW22_01345); NADH-quinone oxidoreductase subunit F: nuoF (UQW22_01340); NADH-quinone oxidoreductase subunit H: nuoH (UQW22_01330); NADH-quinone oxidoreductase subunit I: nuoI (UQW22_01325); NADH-quinone oxidoreductase subunit K: nuoK (UQW22_01315); NADH-quinone oxidoreductase subunit L: nuoL (UQW22_01310); NADH-quinone oxidoreductase subunit N: nuoN (UQW22_01300).
* D-Ribose 5-phosphate <=> 5-Phospho-alpha-D-ribose 1-diphosphate. ATP + D-Ribose 5-phosphate <=> AMP + 5-Phospho-alpha-D-ribose 1-diphosphate (R01049, EC 2.7.6.1). Catalysed by ribose-phosphate pyrophosphokinase: UQW22_09610.
* D-Ribose 5-phosphate + D-Glyceraldehyde 3-phosphate + L-Glutamine <=> Pyridoxal phosphate. D-Ribose 5-phosphate + D-Glyceraldehyde 3-phosphate + L-Glutamine <=> Pyridoxal phosphate + L-Glutamate + 3 H2O + Orthophosphate (R10089, EC 4.3.3.6). Catalysed by pyridoxal 5'-phosphate synthase pdxS subunit: pdxS (UQW22_14120); pyridoxal 5'-phosphate synthase pdxT subunit: pdxT (UQW22_14160).
* 2-Oxoadipate <=> Glutaryl-CoA. 2-Oxoadipate + CoA + NAD+ <=> Glutaryl-CoA + CO2 + NADH + H+ (R01933, EC 1.2.1.-). Catalysed by dihydrolipoyl dehydrogenase: lpdA.
* 3-Oxostearoyl-[acp] <=> (3R)-3-Hydroxyoctadecanoyl-[acyl-carrier protein]. 3-Oxostearoyl-[acp] + NADPH + H+ <=> (3R)-3-Hydroxyoctadecanoyl-[acyl-carrier protein] + NADP+ (R07763, EC 1.1.1.100). Catalysed by 3-oxoacyl-[acyl-carrier protein] reductase: fabG.
* Propanoyl-CoA <=> Propanoyl phosphate. Propanoyl-CoA + Orthophosphate <=> Propanoyl phosphate + CoA (R00921, EC 2.3.1.8). Catalysed by phosphate acetyltransferase: pta.
* Propanoyl-CoA <=> Enzyme N6-(S-propyldihydrolipoyl)lysine. Propanoyl-CoA + Enzyme N6-(dihydrolipoyl)lysine <=> CoA + Enzyme N6-(S-propyldihydrolipoyl)lysine (R10998, EC 2.3.1.168). Catalysed by 2-oxoisovalerate dehydrogenase E2 component (dihydrolipoyl transacylase): UQW22_01715.
* L-Glutamate <=> L-Glutamine. L-Glutamine + H2O <=> L-Glutamate + Ammonia (R00256, EC 3.5.1.2, 6.3.5.5). Catalysed by glutaminase: UQW22_15560; carbamoyl-phosphate synthase large subunit: carB; carbamoyl-phosphate synthase small subunit: carA; phosphoribosylformylglycinamidine synthase subunit PurQ / glutaminase: purQ.
* L-Glutamate <=> D-Glutamate (R00260, EC 5.1.1.3). Catalysed by glutamate racemase: murI (UQW22_10370), murI (UQW22_17720).
* 2-Oxoglutarate <=> L-Glutamate. 2 L-Glutamate + NADP+ <=> L-Glutamine + 2-Oxoglutarate + NADPH + H+ (R00114, EC 1.4.1.13). Catalysed by glutamate synthase (NADPH) large chain: gltB.
* 2-Oxoglutarate <=> L-Glutamate. L-Glutamate + NAD+ + H2O <=> 2-Oxoglutarate + Ammonia + NADH + H+ (R00243, EC 1.4.1.3). Catalysed by glutamate dehydrogenase (NAD(P)+): UQW22_10340.
* Acetate <=> Acetyl adenylate. ATP + Acetate <=> Diphosphate + Acetyl adenylate (R00316, EC 6.2.1.1). Catalysed by acetyl-CoA synthetase: acs.
* Acetyl adenylate <=> Acetyl-CoA. Acetyl adenylate + CoA <=> AMP + Acetyl-CoA (R00236, EC 6.2.1.1). Catalysed by acetyl-CoA synthetase: acs.
* Acetaldehyde <=> Acetate. Acetaldehyde + NADP+ + H2O <=> Acetate + NADPH + H+ (R00711, EC 1.2.1.-). Catalysed by aldehyde dehydrogenase: UQW22_18520.
* Pyruvate <=> Acetyl-CoA. Pyruvate + CoA + NAD+ <=> Acetyl-CoA + CO2 + NADH + H+ (R00209, EC 1.2.1.104). Catalysed by pyruvate dehydrogenase E1 component: aceE (UQW22_12960); dihydrolipoyl dehydrogenase: lpdA; pyruvate dehydrogenase E2 component (dihydrolipoyllysine-residue acetyltransferase): sucB (UQW22_13265).
* 3-Sulfino-L-alanine <=> Hypotaurine. 3-Sulfino-L-alanine <=> Hypotaurine + CO2 (R02466, EC 4.1.1.15). Catalysed by glutamate decarboxylase: UQW22_07955, UQW22_10395.
* Taurine <=> L-Cysteate. L-Cysteate <=> Taurine + CO2 (R01682, EC 4.1.1.15). Catalysed by glutamate decarboxylase: UQW22_07955, UQW22_10395.
* Phosphoenolpyruvate <=> Pyruvate. Nucleoside triphosphate + Pyruvate <=> NDP + Phosphoenolpyruvate (R02320, EC 2.7.1.40). Catalysed by pyruvate kinase: pyk.
* Phosphoenolpyruvate <=> Enolpyruvoyl-2-diphospho-5'-guanosine. Phosphoenolpyruvate + GTP <=> Enolpyruvoyl-2-diphospho-5'-guanosine + Diphosphate (R12646, EC 2.7.7.105). Catalysed by 2-phospho-L-lactate/phosphoenolpyruvate guanylyltransferase: cofC.
* Enolpyruvoyl-2-diphospho-5'-guanosine <=> Dehydro coenzyme F420-0. Enolpyruvoyl-2-diphospho-5'-guanosine + 7,8-Didemethyl-8-hydroxy-5-deazariboflavin <=> GMP + Dehydro coenzyme F420-0 (R12648, EC 2.7.8.28). Catalysed by LPPG:FO 2-phospho-L-lactate transferase: cofD.
* 2-Oxoglutarate <=> Succinyl-CoA. 2-Oxoglutarate + CoA + NAD+ <=> Succinyl-CoA + CO2 + NADH + H+ (R08549, EC 1.2.1.105). Catalysed by dihydrolipoyl dehydrogenase: lpdA.
* D-Glutamate <=> D-Glutamine. D-Glutamine + H2O <=> D-Glutamate + Ammonia (R01579, EC 3.5.1.2). Catalysed by glutaminase: UQW22_15560; phosphoribosylformylglycinamidine synthase subunit PurQ / glutaminase: purQ.
* 2-Methylpropanoyl-CoA <=> 2-Methylprop-2-enoyl-CoA. 2-Methylpropanoyl-CoA + Acceptor <=> 2-Methylprop-2-enoyl-CoA + Reduced acceptor (R02661, EC 1.3.8.7). Catalysed by acyl-CoA dehydrogenase: UQW22_15755.
* 2-Methylpropanoyl-CoA <=> [Dihydrolipoyllysine-residue (2-methylpropanoyl)transferase] S-(2-methylpropanoyl)dihydrolipoyllysine. 2-Methylpropanoyl-CoA + Enzyme N6-(dihydrolipoyl)lysine <=> CoA + [Dihydrolipoyllysine-residue (2-methylpropanoyl)transferase] S-(2-methylpropanoyl)dihydrolipoyllysine (R02662, EC 2.3.1.168). Catalysed by 2-oxoisovalerate dehydrogenase E2 component (dihydrolipoyl transacylase): UQW22_01715.
* Mandelonitrile <=> Prunasin. Prunasin + H2O <=> Mandelonitrile + D-Glucose (R02558, EC 3.2.1.21). Catalysed by beta-glucosidase: UQW22_10415.
* Prunasin <=> Amygdalin. Prunasin + D-Glucose <=> Amygdalin + H2O (R02985, EC 3.2.1.21). Catalysed by beta-glucosidase: UQW22_10415.
* Quercetin <=> Isoquercitrin. Isoquercitrin + H2O <=> Quercetin + beta-D-Glucose (R13065, EC 3.2.1.21). Catalysed by beta-glucosidase: UQW22_10415.
* Itaconate <=> Itaconyl-CoA. ATP + Itaconate + CoA <=> ADP + Orthophosphate + Itaconyl-CoA (R02404, EC 6.2.1.5). Catalysed by succinyl-CoA synthetase alpha subunit: sucD; succinyl-CoA synthetase beta subunit: sucC.
* GDP <=> GTP. GTP + Pyruvate <=> GDP + Phosphoenolpyruvate (R00430, EC 2.7.1.40). Catalysed by pyruvate kinase: pyk.
* Guanine <=> GMP. GMP + Diphosphate <=> Guanine + 5-Phospho-alpha-D-ribose 1-diphosphate (R01229, EC 2.4.2.8). Catalysed by hypoxanthine phosphoribosyltransferase: hpt (UQW22_08655).
* Xanthine <=> Xanthosine 5'-phosphate. Xanthosine 5'-phosphate + Diphosphate <=> Xanthine + 5-Phospho-alpha-D-ribose 1-diphosphate (R02142, EC 2.4.2.8). Catalysed by hypoxanthine phosphoribosyltransferase: hpt.
* dGTP <=> dGMP. dGTP + H2O <=> dGMP + Diphosphate (R01855, EC 3.6.1.-). Catalysed by XTP/dITP diphosphohydrolase: rdgB (UQW22_17705).
* Tetrahydrofolate <=> 10-Formyltetrahydrofolate. 10-Formyltetrahydrofolate + H2O <=> Formate + Tetrahydrofolate (R00944, EC 3.5.1.10). Catalysed by formyltetrahydrofolate deformylase: purU (UQW22_00175).
* Tetrahydrofolate <=> 10-Formyltetrahydrofolate. L-Methionyl-tRNA + 10-Formyltetrahydrofolate <=> Tetrahydrofolate + N-Formylmethionyl-tRNA (R03940, EC 2.1.2.9). Catalysed by methionyl-tRNA formyltransferase: fmt (UQW22_14465).
* Tetrahydrofolate <=> 5,10-Methenyltetrahydrofolate. 5'-Phosphoribosylglycinamide + 5,10-Methenyltetrahydrofolate + H2O <=> 5'-Phosphoribosyl-N-formylglycinamide + Tetrahydrofolate (R04326, EC 2.1.2.2). Catalysed by phosphoribosylglycinamide formyltransferase 1: purN.
* dATP <=> dADP. dATP + Pyruvate <=> dADP + Phosphoenolpyruvate (R01138, EC 2.7.1.40). Catalysed by pyruvate kinase: pyk.
* IMP <=> Hypoxanthine. IMP + Diphosphate <=> Hypoxanthine + 5-Phospho-alpha-D-ribose 1-diphosphate (R01132, EC 2.4.2.8). Catalysed by hypoxanthine phosphoribosyltransferase: hpt.
* Dimethylallyl diphosphate <=> tRNA containing 6-isopentenyladenosine. Dimethylallyl diphosphate + tRNA adenine <=> Diphosphate + tRNA containing 6-isopentenyladenosine (R01122, EC 2.5.1.75). Catalysed by tRNA dimethylallyltransferase: miaA (UQW22_16545).
* 3-Methyl-2-oxobutanoic acid <=> [Dihydrolipoyllysine-residue (2-methylpropanoyl)transferase] S-(2-methylpropanoyl)dihydrolipoyllysine. 3-Methyl-2-oxobutanoic acid + Enzyme N6-(lipoyl)lysine <=> [Dihydrolipoyllysine-residue (2-methylpropanoyl)transferase] S-(2-methylpropanoyl)dihydrolipoyllysine + CO2 (R01701, EC 1.2.4.4). Catalysed by 2-oxoisovalerate dehydrogenase E1 component subunit alpha: pdhA; 2-oxoisovalerate dehydrogenase E1 component subunit beta: UQW22_03455.
* 2-Oxobutanoate <=> 2-(alpha-Hydroxypropyl)thiamine diphosphate. 2-Oxobutanoate + Thiamin diphosphate <=> 2-(alpha-Hydroxypropyl)thiamine diphosphate + CO2 (R10996, EC 1.2.4.4). Catalysed by 2-oxoisovalerate dehydrogenase E1 component subunit alpha: pdhA; 2-oxoisovalerate dehydrogenase E1 component subunit beta: UQW22_03455.
* 2-(alpha-Hydroxypropyl)thiamine diphosphate <=> Enzyme N6-(S-propyldihydrolipoyl)lysine. 2-(alpha-Hydroxypropyl)thiamine diphosphate + Enzyme N6-(lipoyl)lysine <=> Enzyme N6-(S-propyldihydrolipoyl)lysine + Thiamin diphosphate (R10997, EC 1.2.4.4). Catalysed by 2-oxoisovalerate dehydrogenase E1 component subunit alpha: pdhA; 2-oxoisovalerate dehydrogenase E1 component subunit beta: UQW22_03455.
* (S)-3-Methyl-2-oxopentanoic acid <=> [Dihydrolipoyllysine-residue (2-methylpropanoyl)transferase] S-(2-methylbutanoyl)dihydrolipoyllysine. (S)-3-Methyl-2-oxopentanoic acid + Enzyme N6-(lipoyl)lysine <=> [Dihydrolipoyllysine-residue (2-methylpropanoyl)transferase] S-(2-methylbutanoyl)dihydrolipoyllysine + CO2 (R04225, EC 1.2.4.4). Catalysed by 2-oxoisovalerate dehydrogenase E1 component subunit alpha: pdhA; 2-oxoisovalerate dehydrogenase E1 component subunit beta: UQW22_03455.
* (S)-2-Methylbutanoyl-CoA <=> [Dihydrolipoyllysine-residue (2-methylpropanoyl)transferase] S-(2-methylbutanoyl)dihydrolipoyllysine. (S)-2-Methylbutanoyl-CoA + Enzyme N6-(dihydrolipoyl)lysine <=> CoA + [Dihydrolipoyllysine-residue (2-methylpropanoyl)transferase] S-(2-methylbutanoyl)dihydrolipoyllysine (R03174, EC 2.3.1.168). Catalysed by 2-oxoisovalerate dehydrogenase E2 component (dihydrolipoyl transacylase): UQW22_01715.
* alpha-D-Glucose <=> D-Fructose (R00878, EC 5.3.1.5). Catalysed by xylose isomerase: xylA (UQW22_09265).
* D-Fructose <=> D-Fructose 6-phosphate. ATP + D-Fructose <=> ADP + D-Fructose 6-phosphate (R00760, EC 2.7.1.4). Catalysed by fructokinase: UQW22_18400.
* D-Fructose 1-phosphate <=> Glycerone phosphate. D-Fructose 1-phosphate <=> Glycerone phosphate + D-Glyceraldehyde (R02568, EC 4.1.2.13). Catalysed by fructose-bisphosphate aldolase, class II: fbaA.
* beta-D-Glucose <=> beta-D-Glucose 6-phosphate. Polyphosphate + beta-D-Glucose <=> Polyphosphate + beta-D-Glucose 6-phosphate (R02187, EC 2.7.1.63). Catalysed by polyphosphate glucokinase: UQW22_13120.
* CDP <=> CMP. ATP + CMP <=> ADP + CDP (R00512, EC 2.7.4.25). Catalysed by CMP/dCMP kinase: cmk (UQW22_15100).
* dCTP <=> dUTP. dCTP + H2O <=> dUTP + Ammonia (R02325, EC 3.5.4.13). Catalysed by dCTP deaminase: dcd (UQW22_03190).
* dUDP <=> dUMP. ATP + dUMP <=> ADP + dUDP (R02098, EC 2.7.4.9). Catalysed by dTMP kinase: tmk.
* L-Serine <=> 5,10-Methylenetetrahydromethanopterin. L-Serine + 5,6,7,8-Tetrahydromethanopterin <=> 5,10-Methylenetetrahydromethanopterin + Glycine + H2O (R09099, EC 2.1.2.1). Catalysed by glycine hydroxymethyltransferase: glyA.
* Uroporphyrinogen I <=> Coproporphyrinogen I. Uroporphyrinogen I <=> Coproporphyrinogen I + 4 CO2 (R04972, EC 4.1.1.37). Catalysed by uroporphyrinogen decarboxylase: hemE.
* Hydroxyproline <=> L-1-Pyrroline-3-hydroxy-5-carboxylate. Hydroxyproline + NAD+ <=> L-1-Pyrroline-3-hydroxy-5-carboxylate + NADH + H+ (R03291, EC 1.5.1.2). Catalysed by pyrroline-5-carboxylate reductase: proC.
* Hydroxyproline <=> L-1-Pyrroline-3-hydroxy-5-carboxylate. Hydroxyproline + NADP+ <=> L-1-Pyrroline-3-hydroxy-5-carboxylate + NADPH + H+ (R03293, EC 1.5.1.2). Catalysed by pyrroline-5-carboxylate reductase: proC.
* alpha-D-Ribose 1-phosphate <=> D-Ribose 5-phosphate (R01057, EC 5.4.2.2). Catalysed by phosphoglucomutase: pgm.
* UMP <=> Uracil. UMP + Diphosphate <=> Uracil + 5-Phospho-alpha-D-ribose 1-diphosphate (R00966, EC 2.4.2.9). Catalysed by uracil phosphoribosyltransferase: upp (UQW22_07660); pyrimidine operon attenuation protein / uracil phosphoribosyltransferase: pyrR (UQW22_14390).
* Thiamin diphosphate <=> Thiamin monophosphate. Thiamin diphosphate + H2O <=> Thiamin monophosphate + Orthophosphate (R00615, EC 3.6.1.-). Catalysed by ribosome biogenesis GTPase / thiamine phosphate phosphatase: rsgA.
* Triacylated phosphatidyl-myo-inositol monomannoside <=> Triacylated phosphatidyl-myo-inositol dimannoside. GDP-D-mannose + Triacylated phosphatidyl-myo-inositol monomannoside <=> GDP + Triacylated phosphatidyl-myo-inositol dimannoside (R12041, EC 2.4.1.346). Catalysed by phosphatidyl-myo-inositol dimannoside synthase: UQW22_12590.
* Phosphatidyl-myo-inositol monomannoside <=> Phosphatidyl-myo-inositol dimannoside. GDP-D-mannose + Phosphatidyl-myo-inositol monomannoside <=> GDP + Phosphatidyl-myo-inositol dimannoside (R12040, EC 2.4.1.346). Catalysed by phosphatidyl-myo-inositol dimannoside synthase: UQW22_12590.
* Links Ubiquinol and Ubiquinone. 2 Ubiquinol + Oxygen + 4 H+ <=> 2 Ubiquinone + 2 H2O + 4 H+ (R11325, EC 7.1.1.7). Catalysed by cytochrome bd ubiquinol oxidase subunit II: cydB (UQW22_12270).
* meso-2,6-Diaminoheptanedioate <=> UDP-N-acetylmuramoyl-L-alanyl-gamma-D-glutamyl-meso-2,6-diaminopimelate. ATP + UDP-N-acetylmuramoyl-L-alanyl-D-glutamate + meso-2,6-Diaminoheptanedioate <=> ADP + Orthophosphate + UDP-N-acetylmuramoyl-L-alanyl-gamma-D-glutamyl-meso-2,6-diaminopimelate (R02788, EC 6.3.2.13). Catalysed by UDP-N-acetylmuramoyl-L-alanyl-D-glutamate--2,6-diaminopimelate ligase: UQW22_16405.
* UDP-N-acetylmuramoyl-L-alanyl-gamma-D-glutamyl-meso-2,6-diaminopimelate <=> UDP-N-acetylmuramoyl-L-alanyl-D-glutamyl-6-carboxy-L-lysyl-D-alanyl-D-alanine. ATP + UDP-N-acetylmuramoyl-L-alanyl-gamma-D-glutamyl-meso-2,6-diaminopimelate + D-Alanyl-D-alanine <=> ADP + Orthophosphate + UDP-N-acetylmuramoyl-L-alanyl-D-glutamyl-6-carboxy-L-lysyl-D-alanyl-D-alanine (R04617, EC 6.3.2.10). Catalysed by UDP-N-acetylmuramoyl-tripeptide--D-alanyl-D-alanine ligase: murF (UQW22_16400).
* UDP-N-acetylmuramoyl-L-alanyl-D-glutamyl-6-carboxy-L-lysyl-D-alanyl-D-alanine <=> Undecaprenyl-diphospho-N-acetylmuramoyl-L-alanyl-D-glutamyl-meso-2,6-diaminopimeloyl-D-alanyl-D-alanine. UDP-N-acetylmuramoyl-L-alanyl-D-glutamyl-6-carboxy-L-lysyl-D-alanyl-D-alanine + di-trans,poly-cis-Undecaprenyl phosphate <=> UMP + Undecaprenyl-diphospho-N-acetylmuramoyl-L-alanyl-D-glutamyl-meso-2,6-diaminopimeloyl-D-alanyl-D-alanine (R05630, EC 2.7.8.13). Catalysed by phospho-N-acetylmuramoyl-pentapeptide-transferase: mraY (UQW22_16395).
* Undecaprenyl-diphospho-N-acetylmuramoyl-L-alanyl-D-glutamyl-meso-2,6-diaminopimeloyl-D-alanyl-D-alanine <=> Undecaprenyl-diphospho-N-acetylmuramoyl-(N-acetylglucosamine)-L-alanyl-D-glutamyl-meso-2,6-diaminopimeloyl-D-alanyl-D-alanine. Undecaprenyl-diphospho-N-acetylmuramoyl-L-alanyl-D-glutamyl-meso-2,6-diaminopimeloyl-D-alanyl-D-alanine + UDP-N-acetyl-alpha-D-glucosamine <=> Undecaprenyl-diphospho-N-acetylmuramoyl-(N-acetylglucosamine)-L-alanyl-D-glutamyl-meso-2,6-diaminopimeloyl-D-alanyl-D-alanine + UDP (R05032, EC 2.4.1.227). Catalysed by UDP-N-acetylglucosamine--N-acetylmuramyl-(pentapeptide) pyrophosphoryl-undecaprenol N-acetylglucosamine transferase: murG (UQW22_16380).
* alpha,alpha'-Trehalose 6-phosphate <=> alpha,alpha-Trehalose. alpha,alpha'-Trehalose 6-phosphate + H2O <=> alpha,alpha-Trehalose + Orthophosphate (R02778, EC 3.1.3.12). Catalysed by trehalose 6-phosphate phosphatase: otsB (UQW22_08870).
* Cellobiose <=> D-Glucose. Cellobiose + H2O <=> 2 D-Glucose (R00306, EC 3.2.1.21). Catalysed by beta-glucosidase: UQW22_10415.
* Cellodextrin <=> Cellobiose. Cellodextrin + (n-2) H2O <=> (n-2) D-Glucose + Cellobiose (R02887, EC 3.2.1.21). Catalysed by beta-glucosidase: UQW22_10415.
* beta-D-Glucoside <=> D-Glucose. beta-D-Glucoside + H2O <=> D-Glucose + ROH (R03527, EC 3.2.1.21). Catalysed by beta-glucosidase: UQW22_10415.
* L-Xylulose <=> L-Xylulose 1-phosphate. ATP + L-Xylulose <=> ADP + L-Xylulose 1-phosphate (R01902, EC 2.7.1.5). Catalysed by rhamnulokinase: UQW22_01960.
* L-Arabinose <=> L-Ribulose (R01761, EC 5.3.1.4). Catalysed by L-arabinose isomerase: araA (UQW22_00150).
* Nicotinate D-ribonucleotide <=> Deamino-NAD+. Deamino-NAD+ + H2O <=> AMP + Nicotinate D-ribonucleotide (R03004, EC 3.6.1.22). Catalysed by NAD+ diphosphatase: nudC (UQW22_18710).
* NAD+ <=> NADP+. NADPH + NAD+ + H+ <=> NADP+ + NADH + H+ (R13176, EC 7.1.1.1). Catalysed by proton-translocating NAD(P)+ transhydrogenase subunit beta: pntB (UQW22_12400).
* dGDP <=> dGTP. dGTP + Pyruvate <=> dGDP + Phosphoenolpyruvate (R01858, EC 2.7.1.40). Catalysed by pyruvate kinase: pyk.
* dGDP <=> dGMP. ATP + dGMP <=> ADP + dGDP (R02090, EC 2.7.4.8). Catalysed by guanylate kinase: gmk.
* dCDP <=> dCMP. ATP + dCMP <=> ADP + dCDP (R01665, EC 2.7.4.25). Catalysed by CMP/dCMP kinase: cmk.
* Links Enzyme N6-(lipoyl)lysine + 4-Methyl-2-oxopentanoate and [Dihydrolipoyllysine-residue (2-methylpropanoyl)transferase] S-(3-methylbutanoyl)dihydrolipoyllysine. 4-Methyl-2-oxopentanoate + Enzyme N6-(lipoyl)lysine <=> [Dihydrolipoyllysine-residue (2-methylpropanoyl)transferase] S-(3-methylbutanoyl)dihydrolipoyllysine + CO2 (R01702, EC 1.2.4.4). Catalysed by 2-oxoisovalerate dehydrogenase E1 component subunit alpha: pdhA; 2-oxoisovalerate dehydrogenase E1 component subunit beta: UQW22_03455.
* L-Alanine <=> Pyruvate. L-Alanine + NAD+ + H2O <=> Pyruvate + Ammonia + NADH + H+ (R00396, EC 1.4.1.1). Catalysed by alanine dehydrogenase: ald (UQW22_14705).
* L-Alanine <=> D-Alanine (R00401, EC 5.1.1.1). Catalysed by alanine racemase: alr (UQW22_00665).
* L-Citrulline <=> L-Arginine. L-Arginine + H2O <=> L-Citrulline + Ammonia (R00552, EC 3.5.3.6). Catalysed by arginine deiminase: UQW22_04535.
* Indole <=> L-Tryptophan. L-Serine + Indole <=> L-Tryptophan + H2O (R00674, EC 4.2.1.20). Catalysed by tryptophan synthase alpha chain: trpA.
* 2-Dehydro-3-deoxy-D-gluconate <=> (4S)-4,6-Dihydroxy-2,5-dioxohexanoate. 2-Dehydro-3-deoxy-D-gluconate + NAD+ <=> (4S)-4,6-Dihydroxy-2,5-dioxohexanoate + NADH + H+ (R01542, EC 1.1.1.127). Catalysed by 2-dehydro-3-deoxy-D-gluconate 5-dehydrogenase: kduD (UQW22_06245).
* O-Phospho-L-serine <=> L-Cysteine. O-Phospho-L-serine + Hydrogen sulfide <=> L-Cysteine + Orthophosphate (R07274, EC 2.5.1.47). Catalysed by cysteine synthase: cysK.
* Thymidine <=> dTMP. ATP + Thymidine <=> ADP + dTMP (R01567, EC 2.7.1.21). Catalysed by thymidine kinase: UQW22_01685.
* Biotin <=> Biotinyl-5'-AMP. ATP + Biotin <=> Diphosphate + Biotinyl-5'-AMP (R01074, EC 6.3.4.15). Catalysed by BirA family transcriptional regulator, biotin operon repressor / biotin---[acetyl-CoA-carboxylase] ligase: UQW22_17980.
* Biotinyl-5'-AMP <=> Holo-[carboxylase]. Biotinyl-5'-AMP + Apo-[carboxylase] <=> AMP + Holo-[carboxylase] (R05145, EC 6.3.4.15). Catalysed by BirA family transcriptional regulator, biotin operon repressor / biotin---[acetyl-CoA-carboxylase] ligase: UQW22_17980.
* Urea <=> HCO3-. Urea + 2 H2O <=> HCO3- + 2 Ammonia (R13420, EC 3.5.1.5). Catalysed by urease subunit beta: ureB (UQW22_00605).
* ADP-glucose <=> alpha-Maltose 1-phosphate. ADP-glucose + D-Glucose 1-phosphate <=> ADP + alpha-Maltose 1-phosphate (R11530, EC 2.4.1.342). Catalysed by alpha-maltose-1-phosphate synthase: glgA (UQW22_15890).
* Starch <=> Dextrin. Starch <=> Dextrin + Maltose (R02112, EC 3.2.1.1). Catalysed by maltose alpha-D-glucosyltransferase / alpha-amylase: treS (UQW22_11310).
* Maltodextrin <=> Maltose. Maltodextrin + H2O <=> Maltose (R11262, EC 3.2.1.1). Catalysed by maltose alpha-D-glucosyltransferase / alpha-amylase: treS.
* Maltose <=> alpha,alpha-Trehalose (R01557, EC 5.4.99.16). Catalysed by maltose alpha-D-glucosyltransferase / alpha-amylase: treS.
* Maltose <=> D-Glucose. Amylose + n D-Glucose <=> n Maltose (R05196, EC 2.4.1.25). Catalysed by 4-alpha-glucanotransferase: malQ.
* 4a-Hydroxytetrahydrobiopterin <=> Dihydrobiopterin. 4a-Hydroxytetrahydrobiopterin <=> Dihydrobiopterin + H2O (R04734, EC 4.2.1.96). Catalysed by 4a-hydroxytetrahydrobiopterin dehydratase: UQW22_11660.
* Naringenin <=> Naringenin 7-O-beta-D-glucoside. Naringenin 7-O-beta-D-glucoside + H2O <=> Naringenin + beta-D-Glucose (R13081, EC 3.2.1.21). Catalysed by beta-glucosidase: UQW22_10415.
* (S)-4-Hydroxymandelonitrile <=> Dhurrin. Dhurrin + H2O <=> (S)-4-Hydroxymandelonitrile + beta-D-Glucose (R10035, EC 3.2.1.21). Catalysed by beta-glucosidase: UQW22_10415.
* Propanoate <=> Propanoyl-CoA. ATP + Propanoate + CoA <=> AMP + Diphosphate + Propanoyl-CoA (R00925, EC 6.2.1.1). Catalysed by acetyl-CoA synthetase: acs.
* Glycerone <=> Glycerone phosphate. Phosphoenolpyruvate + Glycerone <=> Pyruvate + Glycerone phosphate (R01012, EC 2.7.1.121). Catalysed by phosphoenolpyruvate---glycerone phosphotransferase subunit DhaK: dhaK (UQW22_16970); phosphoenolpyruvate---glycerone phosphotransferase subunit DhaL: dhaL (UQW22_16965); phosphoenolpyruvate---glycerone phosphotransferase subunit DhaM: dhaM (UQW22_16960).
* D-Galactose <=> D-Tagatose (R13545, EC 5.3.1.4). Catalysed by L-arabinose isomerase: araA.
* sn-Glycerol 3-phosphate <=> Glycerol. ATP + Glycerol <=> ADP + sn-Glycerol 3-phosphate (R00847, EC 2.7.1.30). Catalysed by glycerol kinase: glpK (UQW22_01575).
* N-Acetyl-D-glucosamine 6-phosphate <=> N-Acetylmuramic acid 6-phosphate. (R)-Lactate + N-Acetyl-D-glucosamine 6-phosphate <=> N-Acetylmuramic acid 6-phosphate + H2O (R08555, EC 4.2.1.126). Catalysed by N-acetylmuramic acid 6-phosphate etherase: murQ (UQW22_00015).
* CDP-diacylglycerol <=> Phosphatidylglycerophosphate. CDP-diacylglycerol + sn-Glycerol 3-phosphate <=> CMP + Phosphatidylglycerophosphate (R01801, EC 2.7.8.5). Catalysed by CDP-diacylglycerol---glycerol-3-phosphate 3-phosphatidyltransferase: pgsA (UQW22_16635).
* CDP-diacylglycerol + Phosphatidylglycerol <=> Cardiolipin. Phosphatidylglycerol + CDP-diacylglycerol <=> Cardiolipin + CMP (R02030, EC 2.7.8.41). Catalysed by cardiolipin synthase (CMP-forming): UQW22_14530.
* D-Glucose 6-phosphate <=> D-Fructose 6-phosphate (R00771, EC 5.3.1.9). Catalysed by glucose-6-phosphate isomerase: pgi.
* Glutathione <=> Cys-Gly. Glutathione + H2O <=> Cys-Gly + L-Glutamate (R00494, EC 3.4.19.13). Catalysed by gamma-glutamyltranspeptidase / glutathione hydrolase: UQW22_10770.
* Cys-Gly <=> Glycine + L-Cysteine. Cys-Gly + H2O <=> L-Cysteine + Glycine (R00899, EC 3.4.11.2). Catalysed by aminopeptidase N: pepN (UQW22_17390).
* Glutathione <=> (5-L-Glutamyl)-L-amino acid. Glutathione + L-Amino acid <=> Cys-Gly + (5-L-Glutamyl)-L-amino acid (R01262, EC 2.3.2.2). Catalysed by gamma-glutamyltranspeptidase / glutathione hydrolase: UQW22_10770.
* R-S-Glutathione <=> R-S-Cysteinylglycine. R-S-Glutathione + H2O <=> R-S-Cysteinylglycine + L-Glutamate (R03916, EC 2.3.2.2). Catalysed by gamma-glutamyltranspeptidase / glutathione hydrolase: UQW22_10770.
* R-S-Cysteinylglycine <=> S-Substituted L-cysteine. R-S-Cysteinylglycine + H2O <=> S-Substituted L-cysteine + Glycine (R04951, EC 3.4.11.2). Catalysed by aminopeptidase N: pepN.
* 4-Hydroxy-2-oxoglutarate <=> Glyoxylate. 4-Hydroxy-2-oxoglutarate <=> Pyruvate + Glyoxylate (R00470, EC 4.1.3.42). Catalysed by 2-dehydro-3-deoxyphosphogluconate aldolase / (4S)-4-hydroxy-2-oxoglutarate aldolase: eda.
* ITP <=> IMP. ITP + H2O <=> IMP + Diphosphate (R00720, EC 3.6.1.66). Catalysed by XTP/dITP diphosphohydrolase: rdgB.
* ITP <=> IDP. ATP + IDP <=> ADP + ITP (R00722, EC 2.7.4.6). Catalysed by nucleoside-diphosphate kinase: ndk.
* D-Xylose <=> D-Xylulose (R01432, EC 5.3.1.5). Catalysed by xylose isomerase: xylA.
* (R)-S-Lactoylglutathione <=> (R)-Lactate. (R)-S-Lactoylglutathione + H2O <=> Glutathione + (R)-Lactate (R01736, EC 3.1.2.6). Catalysed by hydroxyacylglutathione hydrolase: UQW22_14240.
* Nicotinamide D-ribonucleotide <=> NAD+. NAD+ + H2O <=> AMP + Nicotinamide D-ribonucleotide (R00103, EC 3.6.1.22). Catalysed by NAD+ diphosphatase: nudC.
* Nicotinamide D-ribonucleotide <=> NAD+. ATP + Nicotinamide D-ribonucleotide <=> Diphosphate + NAD+ (R00137, EC 2.7.7.18). Catalysed by nicotinate-nucleotide adenylyltransferase: nadD.
* L-Rhamnose <=> L-Rhamnulose (R02437, EC 5.3.1.14). Catalysed by L-rhamnose isomerase / sugar isomerase: rhaI (UQW22_01975).
* L-Rhamnulose <=> L-Rhamnulose 1-phosphate. ATP + L-Rhamnulose <=> ADP + L-Rhamnulose 1-phosphate (R03014, EC 2.7.1.5). Catalysed by rhamnulokinase: UQW22_01960.
* Deoxyuridine <=> dUMP. ATP + Deoxyuridine <=> ADP + dUMP (R02099, EC 2.7.1.21). Catalysed by thymidine kinase: UQW22_01685.
* beta-D-Fructose 6-phosphate <=> alpha-D-Glucose 6-phosphate. alpha-D-Glucose 6-phosphate <=> beta-D-Fructose 6-phosphate (R02740, EC 5.3.1.9). Catalysed by glucose-6-phosphate isomerase: pgi.
* 2-Deoxy-D-ribose 5-phosphate <=> D-Glyceraldehyde 3-phosphate. 2-Deoxy-D-ribose 5-phosphate <=> D-Glyceraldehyde 3-phosphate + Acetaldehyde (R01066, EC 4.1.2.4). Catalysed by deoxyribose-phosphate aldolase: deoC (UQW22_18065).
* 3-Oxoacyl-[acyl-carrier protein] <=> (3R)-3-Hydroxyacyl-[acyl-carrier protein]. (3R)-3-Hydroxyacyl-[acyl-carrier protein] + NADP+ <=> 3-Oxoacyl-[acyl-carrier protein] + NADPH + H+ (R02767, EC 1.1.1.100). Catalysed by 3-oxoacyl-[acyl-carrier protein] reductase: fabG.
* UDP-N-acetylmuramoyl-L-alanine <=> UDP-N-acetylmuramoyl-L-alanyl-D-glutamate. ATP + UDP-N-acetylmuramoyl-L-alanine + D-Glutamate <=> ADP + Orthophosphate + UDP-N-acetylmuramoyl-L-alanyl-D-glutamate (R02783, EC 6.3.2.9). Catalysed by UDP-N-acetylmuramoylalanine--D-glutamate ligase: murD (UQW22_16390).
* UDP-N-acetylmuramoyl-L-alanyl-gamma-D-glutamyl-L-lysine <=> UDPMurNAc(oyl-L-Ala-D-gamma-Glu-L-Lys-D-Ala-D-Ala). ATP + UDP-N-acetylmuramoyl-L-alanyl-gamma-D-glutamyl-L-lysine + D-Alanyl-D-alanine <=> ADP + Orthophosphate + UDPMurNAc(oyl-L-Ala-D-gamma-Glu-L-Lys-D-Ala-D-Ala) (R04573, EC 6.3.2.10). Catalysed by UDP-N-acetylmuramoyl-tripeptide--D-alanyl-D-alanine ligase: murF.
* UDPMurNAc(oyl-L-Ala-D-gamma-Glu-L-Lys-D-Ala-D-Ala) <=> MurAc(oyl-L-Ala-D-gamma-Glu-L-Lys-D-Ala-D-Ala)-diphospho-undecaprenol. UDPMurNAc(oyl-L-Ala-D-gamma-Glu-L-Lys-D-Ala-D-Ala) + di-trans,poly-cis-Undecaprenyl phosphate <=> UMP + MurAc(oyl-L-Ala-D-gamma-Glu-L-Lys-D-Ala-D-Ala)-diphospho-undecaprenol (R05629, EC 2.7.8.13). Catalysed by phospho-N-acetylmuramoyl-pentapeptide-transferase: mraY.
* MurAc(oyl-L-Ala-D-gamma-Glu-L-Lys-D-Ala-D-Ala)-diphospho-undecaprenol <=> Undecaprenyl-diphospho-N-acetylmuramoyl-(N-acetylglucosamine)-L-alanyl-gamma-D-glutamyl-L-lysyl-D-alanyl-D-alanine. MurAc(oyl-L-Ala-D-gamma-Glu-L-Lys-D-Ala-D-Ala)-diphospho-undecaprenol + UDP-N-acetyl-alpha-D-glucosamine <=> Undecaprenyl-diphospho-N-acetylmuramoyl-(N-acetylglucosamine)-L-alanyl-gamma-D-glutamyl-L-lysyl-D-alanyl-D-alanine + UDP (R05662, EC 2.4.1.227). Catalysed by UDP-N-acetylglucosamine--N-acetylmuramyl-(pentapeptide) pyrophosphoryl-undecaprenol N-acetylglucosamine transferase: murG.
* XTP <=> Xanthosine 5'-phosphate. XTP + H2O <=> Xanthosine 5'-phosphate + Diphosphate (R02720, EC 3.6.1.66). Catalysed by XTP/dITP diphosphohydrolase: rdgB.
* Pantetheine <=> Pantetheine 4'-phosphate. ATP + Pantetheine <=> ADP + Pantetheine 4'-phosphate (R02971, EC 2.7.1.33). Catalysed by type I pantothenate kinase: coaA.
* Carbamate <=> Carbamoyl phosphate. ATP + Carbamate <=> ADP + Carbamoyl phosphate (R01395, EC 6.3.5.5). Catalysed by carbamoyl-phosphate synthase large subunit: carB; carbamoyl-phosphate synthase small subunit: carA.
* Glutaminyl-tRNA <=> L-Glutamyl-tRNA(Gln). Glutaminyl-tRNA + L-Glutamate + Orthophosphate + ADP <=> L-Glutamyl-tRNA(Gln) + L-Glutamine + ATP + H2O (R03905, EC 6.3.5.7). Catalysed by aspartyl-tRNA(Asn)/glutamyl-tRNA(Gln) amidotransferase subunit B: gatB (UQW22_11620); aspartyl-tRNA(Asn)/glutamyl-tRNA(Gln) amidotransferase subunit C: gatC (UQW22_11610).
* 2-Methylbut-2-enoyl-CoA <=> (S)-2-Methylbutanoyl-CoA. (S)-2-Methylbutanoyl-CoA + Acceptor <=> 2-Methylbut-2-enoyl-CoA + Reduced acceptor (R03172, EC 1.3.8.7). Catalysed by acyl-CoA dehydrogenase: UQW22_15755.
* Selenohomocysteine <=> L-Selenomethionine. Selenohomocysteine + 5-Methyltetrahydropteroyltri-L-glutamate <=> L-Selenomethionine + Tetrahydropteroyltri-L-glutamate (R09365, EC 2.1.1.13, 2.1.1.14). Catalysed by 5-methyltetrahydrofolate--homocysteine methyltransferase: metH; 5-methyltetrahydropteroyltriglutamate--homocysteine methyltransferase: metE.
* Linamarin <=> Acetone cyanohydrin. Linamarin + H2O <=> Acetone cyanohydrin + beta-D-Glucose (R10040, EC 3.2.1.21). Catalysed by beta-glucosidase: UQW22_10415.
* Daidzin <=> Daidzein. Daidzin + H2O <=> Daidzein + beta-D-Glucose (R13051, EC 3.2.1.21). Catalysed by beta-glucosidase: UQW22_10415.

Other genes on the map
* atpB (UQW22_11135): F-type H+-transporting ATPase subunit a [K02108]
* UQW22_11140: ATP synthase F0 subunit C [K02110]
* atpA (UQW22_11155): F-type H+/Na+-transporting ATPase subunit alpha [K02111; EC 7.1.2.2, 7.2.2.1]
* atpD (UQW22_11165): F-type H+/Na+-transporting ATPase subunit beta [K02112; EC 7.1.2.2, 7.2.2.1]
* ctaD (UQW22_13390): cytochrome c oxidase subunit I [K02274; EC 7.1.1.9]
* coxB (UQW22_13385): cytochrome c oxidase subunit II [K02275; EC 7.1.1.9]
* UQW22_13410: Rieske 2Fe-2S domain-containing protein [K03890; EC 7.1.1.8]
* UQW22_05725: penicillin-binding protein 2 [K05364]
* UQW22_06155: D-alanyl-D-alanine carboxypeptidase family protein [K07260; EC 3.4.17.14]
* UQW22_06950: M15 family metallopeptidase [K07260; EC 3.4.17.14]
* UQW22_05055: DUF1702 family protein [K21160]
* UQW22_05090: CRTAC1 family protein [K21162]

Modules complete in this genome
* Valine/isoleucine biosynthesis, pyruvate => valine / 2-oxobutanoate => isoleucine (M00019)
* Serine biosynthesis, glycerate-3P => serine (M00020)
* Cysteine biosynthesis, serine => cysteine (M00021)
* Histidine biosynthesis, PRPP => histidine (M00026)
* Ornithine biosynthesis, glutamate => ornithine (M00028)
* De novo purine biosynthesis, PRPP + glutamine => IMP (M00048)
* Adenine ribonucleotide biosynthesis, IMP => ADP,ATP (M00049)
* Ectoine biosynthesis, aspartate => ectoine (M00033)
* Deoxyribonucleotide biosynthesis, ADP/GDP/CDP/UDP => dATP/dGTP/dCTP/dUTP (M00053)
* NADH:quinone oxidoreductase, prokaryotes (M00144)
* Succinate dehydrogenase, prokaryotes (M00149)
* Citrate cycle, first carbon oxidation, oxaloacetate => 2-oxoglutarate (M00010)
* Citrate cycle, second carbon oxidation, 2-oxoglutarate => oxaloacetate (M00011)
* Glyoxylate cycle (M00012)
* Glycolysis, core module involving three-carbon compounds (M00002)
* PRPP biosynthesis, ribose-5P => PRPP (M00005)
* Pentose phosphate pathway, oxidative phase, glucose-6P => ribulose-5P (M00006)
* Pantothenate biosynthesis, valine/L-aspartate => pantothenate (M00119)
* Pentose phosphate pathway, non-oxidative phase, fructose-6P => ribose-5P (M00007)
* Proline biosynthesis, glutamate => proline (M00015)
* Lysine biosynthesis, succinyl-DAP pathway, aspartate => lysine (M00016)
* Coenzyme A biosynthesis, pantothenate => CoA (M00120)
* C5 isoprenoid biosynthesis, non-mevalonate pathway (M00096)
* Cytochrome bc1 complex respiratory unit (M00151)
* Cytochrome c oxidase, prokaryotes (M00155)
* UDP-Glc biosynthesis, Glc => UDP-Glc (M00549)
* Glycine cleavage system (M00621)
* Isoleucine biosynthesis, threonine => 2-oxobutanoate => isoleucine (M00570)
* F-type ATPase, prokaryotes and chloroplasts (M00157)
* Phosphate acetyltransferase-acetate kinase pathway, acetyl-CoA => acetate (M00579)
* Leucine biosynthesis, 2-oxoisovalerate => 2-oxoisocaproate (M00432)
* Pyruvate oxidation, pyruvate => acetyl-CoA (M00307)
* Neocarzinostatin naphthoate moiety biosynthesis, malonyl-CoA => 2-hydroxy-5-methyl-1-naphthoate => 2-hydroxy-7-methoxy-5-methyl-1-naphthoyl-CoA (M00830)
* 9-membered enediyne core biosynthesis, malonyl-CoA => 3-hydroxyhexadeca-4,6,8,10,12,14-hexaenoyl-ACP => 9-membered enediyne core (M00824)
* dTDP-L-Rha biosynthesis, Glc-1P => dTDP-L-Rha (M00793)
* Lipoic acid biosynthesis, plants and bacteria, octanoyl-ACP => dihydrolipoyl-E2/H (M00881)
* Pyrimidine deoxyribonucleotide biosynthesis, UDP => dTTP (M00938)
* UDP-GlcNAc biosynthesis, prokaryotes, Fru-6P => UDP-GlcNAc (M00909)
* Pyridoxal phosphate biosynthesis, R5P + glyceraldehyde-3P + glutamine => pyridoxal-P (M00916)
* UDP-MurNAc biosynthesis, Fru-6P => UDP-MurNAc (M00995)
* Ornithine-ammonia cycle (M00978)
* UDP-Galf biosynthesis, UDP-Glc => UDP-Galf (M01004)
* Methylcitrate cycle (M00982)
* GDP-Man biosynthesis, Fru-6P => GDP-Man (M01000)
